One subsystem of filtered-Reactions.tbl (DriesClose/Validation-PaRMMoSaHN), a genome-scale metabolic model of an organism or community that the file does not name: 7 reactions and 3 genes.

- Phosphate + Starch => Glucose-1-phosphate + Amylose in the cytosol. 1,4-alpha-D-Glucan:orthophosphate alpha-D-glucosyltransferase (EC 2.4.1.1), encoded by MAHDIM_04265.
- Phosphate + branching glycogen <=> Glucose-1-phosphate + glycogen(n-1)branch in the cytosol. glycogen phosphorylase (EC 2.4.1.1), encoded by MAHDIM_04265.
- Maltose + Amylotriose <=> D-Glucose + Maltotetraose in the cytosol. Amylomaltase (maltotriose) (EC 2.4.1.25, 2.4.1.3), encoded by MAHDIM_08105 or MAHDIM_09455. MetaNetX MNXR95800.
- Maltose + Maltotetraose <=> D-Glucose + Maltopentaose in the cytosol. Amylomaltase (maltotetraose) (EC 2.4.1.25, 2.4.1.3), encoded by MAHDIM_08105 or MAHDIM_09455. MetaNetX MNXR95801.
- Maltose + Maltopentaose <=> D-Glucose + Maltohexaose in the cytosol. Amylomaltase (maltopentaose) (EC 2.4.1.25, 2.4.1.3), encoded by MAHDIM_08105 or MAHDIM_09455. MetaNetX MNXR95802.
- Maltose + Maltohexaose <=> D-Glucose + Maltoheptaose in the cytosol. Amylomaltase (maltohexaose) (EC 2.4.1.25, 2.4.1.3), encoded by MAHDIM_08105 or MAHDIM_09455. MetaNetX MNXR95803.
- Phosphate + Dextrin => Glucose-1-phosphate + Amylose in the cytosol. R06185 (EC 2.4.1.1), encoded by MAHDIM_04265.

Subsystem: starch degradation V